One subsystem of 1328.24 (emmamglass/PATHGENN), a genome-scale metabolic model of Streptococcus anginosus: 3 reactions and 4 genes.
The model file names no subsystems; reactions are grouped by the subsystem or pathway that their identifiers have in BiGG, VMH, KEGG or MetaCyc, so a group may be only a fragment of its pathway.
The model names genes by KEGG entries, such as sans:DK43_07090. These are probably homologs, not this organism's own genes.

reaction | equation | compartment | EC | gene rule | PMID
(S)-2-Hydroxy-2-Methyl-3-Oxobutanoate Carboxy-Lyase | (2S)-2-hydroxy-2-methyl-3-oxobutanoate + H+ → (-)-acetoin + CO2 | cytosol | 4.1.1.5 | sans:DK43_07090 | -
butanal dehydrogenase | Butanal + NAD + CoA ⇌ NADH + H+ + Butyryl-CoA | cytosol | 1.2.1.10, 1.2.1.57, 1.2.1.87 | sans:DK43_09700 | -
Butanoyl-CoA:acetate CoA-transferase | Butyryl-CoA + Acetate ⇌ Butyrate + Acetyl-CoA | cytosol | 2.8.3.8 | sans:DK43_05445 or sang:SAIN_0967 | -

Subsystem: Butanoate metabolism